# Metabolic pathways - Miscanthus floridulus (part 4 of 14)
KEGG pathway mflo01100
Organism: Miscanthus floridulus (Eukaryotes > Plants > Monocots > Grass family)
The steps and any description are KEGG's general ones. This genome's genes are matched to them by orthology.

Methionine biosynthesis, aspartate => homoserine => methionine (module M00017, complete in this genome)
(3) L-Aspartate 4-semialdehyde <=> L-Homoserine. L-Homoserine + NAD+ <=> L-Aspartate 4-semialdehyde + NADH + H+ (R01773, EC 1.1.1.3). Catalysed by bifunctional aspartokinase / homoserine dehydrogenase 1: 136541815, 136551566. Alternatively: L-Homoserine + NADP+ <=> L-Aspartate 4-semialdehyde + NADPH + H+ (R01775, EC 1.1.1.3). Catalysed by bifunctional aspartokinase / homoserine dehydrogenase 1: 136541815, 136551566.
(4) L-Homoserine <=> O-Succinyl-L-homoserine. Reaction R01777. No gene is listed for this step.
(5) O-Succinyl-L-homoserine <=> L-Cystathionine. Reaction R03260. No gene is listed for this step.
(6) From the product of step 3: L-Homoserine <=> O-Phospho-L-homoserine. ATP + L-Homoserine <=> ADP + O-Phospho-L-homoserine (R01771, EC 2.7.1.39). Catalysed by homoserine kinase: 136466350, 136468089.
(7) O-Phospho-L-homoserine <=> L-Cystathionine. O-Phospho-L-homoserine + L-Cysteine <=> L-Cystathionine + Orthophosphate (R13363, EC 2.5.1.160). Catalysed by plant cystathionine gamma-synthase: 136530790, 136543734, 136544423.
(8) L-Cystathionine <=> L-Homocysteine. L-Cystathionine + H2O <=> L-Homocysteine + Ammonia + Pyruvate (R01286, EC 4.4.1.13). Catalysed by cysteine-S-conjugate beta-lyase: 136521382, 136521639, 136528167, 136528328.
(9) L-Homocysteine <=> L-Methionine. 5-Methyltetrahydropteroyltri-L-glutamate + L-Homocysteine <=> Tetrahydropteroyltri-L-glutamate + L-Methionine (R04405, EC 2.1.1.14). Catalysed by 5-methyltetrahydropteroyltriglutamate--homocysteine methyltransferase: 136505419, 136522092, 136522136, 136535075, 136552328.

Gibberellin A12 biosynthesis, plants, GAPP => GA12 (module M00927, complete in this genome)
(1) Geranylgeranyl diphosphate <=> ent-Copalyl diphosphate (R02068, EC 5.5.1.13). Catalysed by ent-copalyl diphosphate synthase: 136488955, 136493840, 136539089, 136539124.
(2) ent-Copalyl diphosphate <=> ent-Kaurene. ent-Copalyl diphosphate <=> ent-Kaurene + Diphosphate (R05092, EC 4.2.3.19). Catalysed by ent-kaurene synthase: 136493648, 136493708, 136497414.
(3) ent-Kaurene <=> Kaur-16-en-18-ol. ent-Kaurene + [Reduced NADPH---hemoprotein reductase] + Oxygen <=> Kaur-16-en-18-ol + [Oxidized NADPH---hemoprotein reductase] + H2O (R06291, EC 1.14.14.86). Catalysed by ent-kaurene oxidase: 136521361, 136521447, 136527944, 136528963.
(4) Kaur-16-en-18-ol <=> Kaur-16-en-18-al. Kaur-16-en-18-ol + [Reduced NADPH---hemoprotein reductase] + Oxygen <=> Kaur-16-en-18-al + [Oxidized NADPH---hemoprotein reductase] + 2 H2O (R06292, EC 1.14.14.86). Catalysed by ent-kaurene oxidase: 136521361, 136521447, 136527944, 136528963.
(5) Kaur-16-en-18-al <=> Kaur-16-en-18-oic acid. Kaur-16-en-18-al + [Reduced NADPH---hemoprotein reductase] + Oxygen <=> Kaur-16-en-18-oic acid + [Oxidized NADPH---hemoprotein reductase] + H2O (R06293, EC 1.14.14.86). Catalysed by ent-kaurene oxidase: 136521361, 136521447, 136527944, 136528963.
(6) Kaur-16-en-18-oic acid <=> ent-7alpha-Hydroxykaur-16-en-19-oic acid. Kaur-16-en-18-oic acid + [Reduced NADPH---hemoprotein reductase] + Oxygen <=> ent-7alpha-Hydroxykaur-16-en-19-oic acid + [Oxidized NADPH---hemoprotein reductase] + H2O (R06294, EC 1.14.14.107). Catalysed by ent-kaurenoic acid monooxygenase: 136520709, 136527894, 136527895, 136527917, 136537289.
(7) ent-7alpha-Hydroxykaur-16-en-19-oic acid <=> Gibberellin A12 aldehyde. ent-7alpha-Hydroxykaur-16-en-19-oic acid + [Reduced NADPH---hemoprotein reductase] + Oxygen <=> Gibberellin A12 aldehyde + [Oxidized NADPH---hemoprotein reductase] + 2 H2O (R06295, EC 1.14.14.107). Catalysed by ent-kaurenoic acid monooxygenase: 136520709, 136527894, 136527895, 136527917, 136537289.
(8) Gibberellin A12 aldehyde <=> Gibberellin A12. Gibberellin A12 aldehyde + [Reduced NADPH---hemoprotein reductase] + Oxygen <=> Gibberellin A12 + [Oxidized NADPH---hemoprotein reductase] + H2O (R06297, EC 1.14.14.107). Catalysed by ent-kaurenoic acid monooxygenase: 136520709, 136527894, 136527895, 136527917, 136537289.

Gibberellin A4/A1 biosynthesis, plants, GA12/GA53 => GA4/GA1 (module M00928, complete in this genome)
(1) Gibberellin A12 <=> Gibberellin A15 open lactone. Gibberellin A12 + 2-Oxoglutarate + Oxygen <=> Gibberellin A15 open lactone + Succinate + CO2 (R06322, EC 1.14.11.12). Catalysed by gibberellin-44 dioxygenase: 136497023, 136517417, 136517533, 136517741, 136518719, 136543351, 136544784, 136550944.
(2) Gibberellin A15 open lactone <=> Gibberellin A24. Gibberellin A15 open lactone + 2-Oxoglutarate + Oxygen <=> Gibberellin A24 + Succinate + CO2 + H2O (R06323, EC 1.14.11.12). Catalysed by gibberellin-44 dioxygenase: 136497023, 136517417, 136517533, 136517741, 136518719, 136543351, 136544784, 136550944.
(3) Gibberellin A24 <=> Gibberellin A9. Gibberellin A24 <=> Gibberellin A9 + CO2 (R06326, EC 1.14.11.12). Catalysed by gibberellin-44 dioxygenase: 136497023, 136517417, 136517533, 136517741, 136518719, 136543351, 136544784, 136550944.
(4) Gibberellin A9 <=> Gibberellin A4. Gibberellin A9 + 2-Oxoglutarate + Oxygen <=> Gibberellin A4 + Succinate + CO2 (R06336, EC 1.14.11.15). Catalysed by gibberellin 3beta-dioxygenase: 136451447, 136451525, 136457625, 136513553.
(5) New starting compound: Gibberellin A53 <=> Gibberellin A44 diacid. Gibberellin A53 + 2-Oxoglutarate + Oxygen <=> Gibberellin A44 diacid + Succinate + CO2 (R05097, EC 1.14.11.12). Catalysed by gibberellin-44 dioxygenase: 136497023, 136517417, 136517533, 136517741, 136518719, 136543351, 136544784, 136550944.
(6) Gibberellin A44 diacid <=> Gibberellin A19. Gibberellin A44 diacid + 2-Oxoglutarate + Oxygen <=> Gibberellin A19 + Succinate + CO2 + H2O (R03806, EC 1.14.11.12). Catalysed by gibberellin-44 dioxygenase: 136497023, 136517417, 136517533, 136517741, 136518719, 136543351, 136544784, 136550944.
(7) Gibberellin A19 <=> Gibberellin A20. Gibberellin A19 + 2 2-Oxoglutarate + 2 Oxygen <=> Gibberellin A20 + 3 CO2 + 2 Succinate + H2O (R03807, EC 1.14.11.12). Catalysed by gibberellin-44 dioxygenase: 136497023, 136517417, 136517533, 136517741, 136518719, 136543351, 136544784, 136550944.
(8) Gibberellin A20 <=> Gibberellin A1. Gibberellin A20 + 2-Oxoglutarate + Oxygen <=> Gibberellin A1 + Succinate + CO2 (R03009, EC 1.14.11.15). Catalysed by gibberellin 3beta-dioxygenase: 136451447, 136451525, 136457625, 136513553.

Shikimate pathway, phosphoenolpyruvate + erythrose-4P => chorismate (module M00022, complete in this genome)
(1) Phosphoenolpyruvate + D-Erythrose 4-phosphate <=> 2-Dehydro-3-deoxy-D-arabino-heptonate 7-phosphate. Phosphoenolpyruvate + D-Erythrose 4-phosphate + H2O <=> 2-Dehydro-3-deoxy-D-arabino-heptonate 7-phosphate + Orthophosphate (R01826, EC 2.5.1.54). Catalysed by 3-deoxy-7-phosphoheptulonate synthase: 136502295, 136529994, 136530793, 136542630, 136543971, 136544177, 136550403.
(2) 2-Dehydro-3-deoxy-D-arabino-heptonate 7-phosphate <=> 3-Dehydroquinate. 2-Dehydro-3-deoxy-D-arabino-heptonate 7-phosphate <=> 3-Dehydroquinate + Orthophosphate (R03083, EC 4.2.3.4). Catalysed by 3-dehydroquinate synthase: 136546665, 136552211.
(3) 3-Dehydroquinate <=> 3-Dehydroshikimate. 3-Dehydroquinate <=> 3-Dehydroshikimate + H2O (R03084, EC 4.2.1.10). Catalysed by 3-dehydroquinate dehydratase / shikimate dehydrogenase: 136504357, 136504570, 136506809, 136508826, 136533572, 136533573.
(4) 3-Dehydroshikimate <=> Shikimate. Shikimate + NADP+ <=> 3-Dehydroshikimate + NADPH + H+ (R02413, EC 1.1.1.25). Catalysed by 3-dehydroquinate dehydratase / shikimate dehydrogenase: 136504357, 136504570, 136506809, 136508826, 136533572, 136533573.
(5) Shikimate <=> Shikimate 3-phosphate. ATP + Shikimate <=> ADP + Shikimate 3-phosphate (R02412, EC 2.7.1.71). Catalysed by shikimate kinase: 136467752, 136474812, 136474856, 136492371, 136497706, 136519500, 136520700.
(6) Shikimate 3-phosphate <=> 5-O-(1-Carboxyvinyl)-3-phosphoshikimate. Phosphoenolpyruvate + Shikimate 3-phosphate <=> Orthophosphate + 5-O-(1-Carboxyvinyl)-3-phosphoshikimate (R03460, EC 2.5.1.19). Catalysed by 3-phosphoshikimate 1-carboxyvinyltransferase: 136520989, 136527910.
(7) 5-O-(1-Carboxyvinyl)-3-phosphoshikimate <=> Chorismate. 5-O-(1-Carboxyvinyl)-3-phosphoshikimate <=> Chorismate + Orthophosphate (R01714, EC 4.2.3.5). Catalysed by chorismate synthase: 136534381.

C5 isoprenoid biosynthesis, mevalonate pathway (module M00095, complete in this genome)
(1) Acetyl-CoA <=> Acetoacetyl-CoA. Reaction R00238 (136505122, 136505288, 136539701, 136539750, 136543480, 136543860, 136464777, 136464849, 136478362, 136488096, 136521065, 136538998), as in step 28 of module M00087.
(2) Acetoacetyl-CoA + Acetyl-CoA <=> (S)-3-Hydroxy-3-methylglutaryl-CoA. (S)-3-Hydroxy-3-methylglutaryl-CoA + CoA <=> Acetyl-CoA + H2O + Acetoacetyl-CoA (R01978, EC 2.3.3.10). Catalysed by hydroxymethylglutaryl-CoA synthase: 136450377, 136535793, 136552152.
(3) (S)-3-Hydroxy-3-methylglutaryl-CoA <=> (R)-Mevalonate. (R)-Mevalonate + CoA + 2 NADP+ <=> (S)-3-Hydroxy-3-methylglutaryl-CoA + 2 NADPH + 2 H+ (R02082, EC 1.1.1.34). Catalysed by hydroxymethylglutaryl-CoA reductase (NADPH): 136476804, 136476881, 136500727, 136500932, 136542097, 136549954.
(4) (R)-Mevalonate <=> (R)-5-Phosphomevalonate. ATP + (R)-Mevalonate <=> ADP + (R)-5-Phosphomevalonate (R02245, EC 2.7.1.36). Catalysed by mevalonate kinase: 136462611, 136466492, 136475470, 136475541, 136487044, 136548783.
(5) (R)-5-Phosphomevalonate <=> (R)-5-Diphosphomevalonate. ATP + (R)-5-Phosphomevalonate <=> ADP + (R)-5-Diphosphomevalonate (R03245, EC 2.7.4.2). Catalysed by phosphomevalonate kinase: 136502338, 136502803, 136540298.
(6) (R)-5-Diphosphomevalonate <=> Isopentenyl diphosphate. ATP + (R)-5-Diphosphomevalonate <=> ADP + Orthophosphate + Isopentenyl diphosphate + CO2 (R01121, EC 4.1.1.33). Catalysed by diphosphomevalonate decarboxylase: 136464705, 136464720, 136464722, 136467909, 136478483.
(7) Isopentenyl diphosphate <=> Dimethylallyl diphosphate. Reaction R01123 (136512516, 136550255), as in step 8 of module M00096.

Tryptophan biosynthesis, chorismate => tryptophan (module M00023, complete in this genome)
(1) Chorismate <=> Anthranilate. Chorismate + Ammonia <=> Anthranilate + Pyruvate + H2O (R00985, EC 4.1.3.27). Catalysed by anthranilate synthase component I: 136480976, 136515344, 136540201, 136540899, 136548091; anthranilate synthase component II: 136452687, 136475614, 136490734, 136493097, 136519689. Alternatively: Chorismate + L-Glutamine <=> Anthranilate + Pyruvate + L-Glutamate (R00986, EC 4.1.3.27). Catalysed by anthranilate synthase component I: 136480976, 136515344, 136540201, 136540899, 136548091; anthranilate synthase component II: 136452687, 136475614, 136490734, 136493097, 136519689.
(2) Anthranilate <=> N-(5-Phospho-D-ribosyl)anthranilate. N-(5-Phospho-D-ribosyl)anthranilate + Diphosphate <=> Anthranilate + 5-Phospho-alpha-D-ribose 1-diphosphate (R01073, EC 2.4.2.18). Catalysed by anthranilate phosphoribosyltransferase: 136450111, 136535766.
(3) N-(5-Phospho-D-ribosyl)anthranilate <=> 1-(2-Carboxyphenylamino)-1-deoxy-D-ribulose 5-phosphate (R03509, EC 5.3.1.24). Catalysed by phosphoribosylanthranilate isomerase: 136471600, 136471681, 136522190, 136526138, 136534295.
(4) 1-(2-Carboxyphenylamino)-1-deoxy-D-ribulose 5-phosphate <=> Indoleglycerol phosphate. 1-(2-Carboxyphenylamino)-1-deoxy-D-ribulose 5-phosphate <=> Indoleglycerol phosphate + CO2 + H2O (R03508, EC 4.1.1.48). Catalysed by indole-3-glycerol phosphate synthase: 136471818, 136471910, 136473613, 136490754, 136495485, 136496786, 136500988, 136535493, 136545998, 136551579.
(5) Indoleglycerol phosphate <=> L-Tryptophan. L-Serine + Indoleglycerol phosphate <=> L-Tryptophan + D-Glyceraldehyde 3-phosphate + H2O (R02722, EC 4.2.1.20). Catalysed by tryptophan synthase alpha chain: 136544731, 136545321, 136551002; tryptophan synthase beta chain: 136476527, 136500347; tryptophan synthase beta chain: 136521971, 136527579, 136528792.

Ornithine biosynthesis, glutamate => ornithine (module M00028, complete in this genome)
(1) L-Glutamate <=> N-Acetyl-L-glutamate. Acetyl-CoA + L-Glutamate <=> CoA + N-Acetyl-L-glutamate (R00259, EC 2.3.1.1). Catalysed by glutamate N-acetyltransferase / amino-acid N-acetyltransferase: 136540864; amino-acid N-acetyltransferase: 136529180, 136532568, 136532569, 136541852, 136547038, 136547052.
(2) N-Acetyl-L-glutamate <=> N-Acetyl-L-glutamate 5-phosphate. ATP + N-Acetyl-L-glutamate <=> ADP + N-Acetyl-L-glutamate 5-phosphate (R02649, EC 2.7.2.8). Catalysed by acetylglutamate kinase: 136493398, 136493569.
(3) N-Acetyl-L-glutamate 5-phosphate <=> N-Acetyl-L-glutamate 5-semialdehyde. N-Acetyl-L-glutamate 5-semialdehyde + Orthophosphate + NADP+ <=> N-Acetyl-L-glutamate 5-phosphate + NADPH + H+ (R03443, EC 1.2.1.38). Catalysed by N-acetyl-gamma-glutamyl-phosphate reductase: 136517812, 136538283, 136538622.
(4) N-Acetyl-L-glutamate 5-semialdehyde <=> N-Acetylornithine. N-Acetylornithine + 2-Oxoglutarate <=> N-Acetyl-L-glutamate 5-semialdehyde + L-Glutamate (R02283, EC 2.6.1.11). Catalysed by acetylornithine aminotransferase: 136517089, 136517283, 136517691, 136517860, 136533270.
(5) N-Acetylornithine <=> L-Ornithine. N-Acetylornithine + H2O <=> Acetate + L-Ornithine (R00669, EC 3.5.1.14, 3.5.1.16). Catalysed by acetylornithine deacetylase: 136464171; aminoacylase: 136472718, 136472835, 136526869. Alternatively: N-Acetylornithine + L-Glutamate <=> L-Ornithine + N-Acetyl-L-glutamate (R02282, EC 2.3.1.35). Catalysed by glutamate N-acetyltransferase / amino-acid N-acetyltransferase: 136540864.

Pyrimidine degradation, uracil => beta-alanine, thymine => 3-aminoisobutanoate (module M00046, complete in this genome)
(1) Uracil <=> 5,6-Dihydrouracil. 5,6-Dihydrouracil + NADP+ <=> Uracil + NADPH + H+ (R00978, EC 1.3.1.2). Catalysed by dihydropyrimidine dehydrogenase (NADP+): 136464399, 136478039.
(2) 5,6-Dihydrouracil <=> 3-Ureidopropionate. 5,6-Dihydrouracil + H2O <=> 3-Ureidopropionate (R02269, EC 3.5.2.2). Catalysed by dihydropyrimidinase: 136450643.
(3) 3-Ureidopropionate <=> beta-Alanine. 3-Ureidopropionate + H2O <=> beta-Alanine + CO2 + Ammonia (R00905, EC 3.5.1.6). Catalysed by beta-ureidopropionase: 136542323, 136552351.
(4) New starting compound: Thymine <=> (R)-5,6-Dihydrothymine. (R)-5,6-Dihydrothymine + NADP+ <=> Thymine + NADPH + H+ (R01415, EC 1.3.1.2). Catalysed by dihydropyrimidine dehydrogenase (NADP+): 136464399, 136478039.
(5) (R)-5,6-Dihydrothymine <=> (R)-3-Ureidoisobutyrate. (R)-5,6-Dihydrothymine + H2O <=> (R)-3-Ureidoisobutyrate (R03055, EC 3.5.2.2). Catalysed by dihydropyrimidinase: 136450643.
(6) (R)-3-Ureidoisobutyrate <=> (R)-3-Amino-2-methylpropanoate. (R)-3-Ureidoisobutyrate + H2O <=> (R)-3-Amino-2-methylpropanoate + CO2 + Ammonia (R04666, EC 3.5.1.6). Catalysed by beta-ureidopropionase: 136542323, 136552351.

Glyoxylate cycle (module M00012, complete in this genome)
(1) Acetyl-CoA + Oxaloacetate <=> Citrate. Reaction R00351 (136463143, 136466780, 136471429, 136471507, 136475959), as in step 1 of module M00009.
(2) Citrate <=> cis-Aconitate. Reaction R01325 (136449601, 136494095, 136495241, 136501756, 136535140, 136535721), as in step 2 of module M00009.
(3) cis-Aconitate <=> Isocitrate. Reaction R01900 (136449601, 136494095, 136495241, 136501756, 136535140, 136535721), as in step 2 of module M00009.
(4) Isocitrate <=> Glyoxylate. Isocitrate <=> Succinate + Glyoxylate (R00479, EC 4.1.3.1). Catalysed by isocitrate/methylisocitrate lyase: 136546871, 136552460.
(5) Acetyl-CoA + Glyoxylate <=> (S)-Malate. (S)-Malate + CoA <=> Acetyl-CoA + H2O + Glyoxylate (R00472, EC 2.3.3.9). Catalysed by malate synthase: 136475393, 136493426, 136497476.
(6) (S)-Malate <=> Oxaloacetate. Reaction R00342 (136491206, 136491271, 136495464, 136526304, 136470896, 136471900, 136477162, 136498941, 136502770, 136506721, 136506784, 136509915, 136516718, 136516819, 136517193, 136550441), as in step 10 of module M00009.

C4-dicarboxylic acid cycle, NAD - malic enzyme type (module M00171, complete in this genome)
(1) Phosphoenolpyruvate <=> Oxaloacetate. Orthophosphate + Oxaloacetate <=> H2O + Phosphoenolpyruvate + CO2 (R00345, EC 4.1.1.31). Catalysed by phosphoenolpyruvate carboxylase: 136450465, 136450586, 136466901, 136466952, 136476140, 136476197, 136502327, 136519769, 136526705, 136541847, 136549750.
(2) Oxaloacetate <=> L-Aspartate. L-Aspartate + 2-Oxoglutarate <=> Oxaloacetate + L-Glutamate (R00355, EC 2.6.1.1). Catalysed by aspartate aminotransferase, chloroplastic: 136464713, 136478271; aspartate aminotransferase, cytoplasmic: 136453027, 136453286, 136456585, 136456593; aspartate aminotransferase, mitochondrial: 136463056, 136463149, 136471518, 136476136.
(3) L-Aspartate <=> Oxaloacetate. Reaction R00355 (136464713, 136478271, 136453027, 136453286, 136456585, 136456593, 136463056, 136463149, 136471518, 136476136), as in step 2 of module M00171.
(4) Oxaloacetate <=> (S)-Malate. Reaction R00342 (136491206, 136491271, 136495464, 136526304, 136470896, 136471900, 136477162, 136498941, 136502770, 136506721, 136506784, 136509915, 136516718, 136516819, 136517193, 136550441), as in step 10 of module M00009.
(5) (S)-Malate <=> Pyruvate. (S)-Malate + NAD+ <=> Pyruvate + CO2 + NADH + H+ (R00214, EC 1.1.1.39). Catalysed by malate dehydrogenase (decarboxylating): 136535171, 136535695, 136542340.
(6) Pyruvate <=> L-Alanine. L-Alanine + 2-Oxoglutarate <=> Pyruvate + L-Glutamate (R00258, EC 2.6.1.2). Catalysed by alanine transaminase: 136537735, 136547224, 136551833, 136551834, 136552701, 136552734; glutamate--glyoxylate aminotransferase: 136541332, 136549280, 136549307.
(7) L-Alanine <=> Pyruvate. Reaction R00258 (136537735, 136547224, 136551833, 136551834, 136552701, 136552734, 136541332, 136549280, 136549307), as in step 6 of module M00171.
(8) Pyruvate <=> Phosphoenolpyruvate. ATP + Pyruvate + Orthophosphate <=> AMP + Phosphoenolpyruvate + Diphosphate (R00206, EC 2.7.9.1). Catalysed by pyruvate, orthophosphate dikinase: 136509969, 136518491, 136528696.

Pyrimidine deoxyribonucleotide biosynthesis, UDP => dTTP (module M00938, complete in this genome)
(1) UDP <=> dUDP. Reaction R02018 (136475146, 136520108, 136527263, 136497493, 136520748, 136520996, 136527985), as in step 7 of module M00053.
(2) dUDP <=> dUTP. Reaction R02331 (136504557, 136504847, 136505514, 136505538, 136505566, 136508023, 136508160, 136512185, 136533756, 136533761, 136540261), as in step 8 of module M00053.
(3) dUTP <=> dUMP. dUTP + H2O <=> dUMP + Diphosphate (R02100, EC 3.6.1.23). Catalysed by dUTP diphosphatase: 136452207, 136473377, 136473458, 136538456.
(4) dUMP <=> dTMP. dUMP + 5,10-Methylenetetrahydrofolate <=> Dihydrofolate + dTMP (R02101, EC 2.1.1.45). Catalysed by dihydrofolate reductase / thymidylate synthase: 136481906, 136483752, 136484999, 136486805, 136505104, 136508437, 136508568.
(5) dTMP <=> dTDP. ATP + dTMP <=> ADP + dTDP (R02094, EC 2.7.4.9). Catalysed by dTMP kinase: 136547335, 136547353, 136552810.
(6) dTDP <=> dTTP. ATP + dTDP <=> ADP + dTTP (R02093, EC 2.7.4.6). Catalysed by nucleoside-diphosphate kinase: 136504557, 136504847, 136505514, 136505538, 136505566, 136508023, 136508160, 136512185, 136533756, 136533761, 136540261.

Thiamine biosynthesis, plants, AIR (+ NAD+) => TMP/thiamine/TPP (module M00897, complete in this genome)
(1) Glycine + NAD+ <=> ADP-5-ethyl-4-methylthiazole-2-carboxylate. NAD+ + Glycine + [Protein]-L-cysteine <=> ADP-5-ethyl-4-methylthiazole-2-carboxylate + Nicotinamide + [Protein]-dehydroalanine + 3 H2O (R10685, EC 2.4.2.60). Catalysed by cysteine-dependent adenosine diphosphate thiazole synthase: 136450051, 136456136, 136547283, 136552755, 136552773.
(2) ADP-5-ethyl-4-methylthiazole-2-carboxylate <=> 2-(2-Carboxy-4-methylthiazol-5-yl)ethyl phosphate. Reaction R10711. No gene is listed for this step.
(3) New starting compound: Aminoimidazole ribotide <=> 4-Amino-2-methyl-5-(phosphooxymethyl)pyrimidine. Aminoimidazole ribotide + S-Adenosyl-L-methionine <=> 4-Amino-2-methyl-5-(phosphooxymethyl)pyrimidine + 5'-Deoxyadenosine + L-Methionine + Formate + CO (R03472, EC 4.1.99.17). Catalysed by phosphomethylpyrimidine synthase: 136521779, 136543548.
(4) 4-Amino-2-methyl-5-(phosphooxymethyl)pyrimidine <=> 4-Amino-5-hydroxymethyl-2-methylpyrimidine diphosphate. ATP + 4-Amino-2-methyl-5-(phosphooxymethyl)pyrimidine <=> ADP + 4-Amino-5-hydroxymethyl-2-methylpyrimidine diphosphate (R04509, EC 2.7.4.7). Catalysed by hydroxymethylpyrimidine kinase / phosphomethylpyrimidine kinase / thiamine-phosphate diphosphorylase: 136507990.
(5) 4-Amino-5-hydroxymethyl-2-methylpyrimidine diphosphate + 2-(2-Carboxy-4-methylthiazol-5-yl)ethyl phosphate <=> Thiamin monophosphate. 4-Amino-5-hydroxymethyl-2-methylpyrimidine diphosphate + 2-(2-Carboxy-4-methylthiazol-5-yl)ethyl phosphate <=> Thiamin monophosphate + Diphosphate + CO2 (R10712, EC 2.5.1.3). Catalysed by hydroxymethylpyrimidine kinase / phosphomethylpyrimidine kinase / thiamine-phosphate diphosphorylase: 136507990.
(6) Thiamin monophosphate <=> Thiamine. Thiamin monophosphate + H2O <=> Thiamine + Orthophosphate (R02135, EC 3.1.3.100). Catalysed by ribosome biogenesis GTPase / thiamine phosphate phosphatase: 136493157; thiamine phosphate phosphatase / amino-HMP aminohydrolase: 136477083, 136499000.
(7) Thiamine <=> Thiamin diphosphate. ATP + Thiamine <=> AMP + Thiamin diphosphate (R00619, EC 2.7.6.2). Catalysed by thiamine pyrophosphokinase: 136449966, 136449971, 136451062, 136456031.

Guanine ribonucleotide biosynthesis, IMP => GDP,GTP (module M00050, complete in this genome)
(1) IMP <=> Xanthosine 5'-phosphate. IMP + NAD+ + H2O <=> Xanthosine 5'-phosphate + NADH + H+ (R01130, EC 1.1.1.205). Catalysed by IMP dehydrogenase: 136477655, 136478010, 136517073, 136537901.
(2) Xanthosine 5'-phosphate <=> GMP. ATP + Xanthosine 5'-phosphate + Ammonia <=> AMP + Diphosphate + GMP (R01230, EC 6.3.5.2). Catalysed by GMP synthase (glutamine-hydrolysing): 136492787, 136494248, 136496877. Alternatively: ATP + Xanthosine 5'-phosphate + L-Glutamine + H2O <=> AMP + Diphosphate + GMP + L-Glutamate (R01231, EC 6.3.5.2). Catalysed by GMP synthase (glutamine-hydrolysing): 136492787, 136494248, 136496877.
(3) GMP <=> GDP. ATP + GMP <=> ADP + GDP (R00332, EC 2.7.4.8). Catalysed by guanylate kinase: 136499891, 136500024, 136508164, 136508897, 136540008.
(4) GDP <=> GTP. ATP + GDP <=> ADP + GTP (R00330, EC 2.7.4.6). Catalysed by nucleoside-diphosphate kinase: 136504557, 136504847, 136505514, 136505538, 136505566, 136508023, 136508160, 136512185, 136533756, 136533761, 136540261.

Pyrimidine ribonucleotide biosynthesis, UMP => UDP/UTP,CDP/CTP (module M00052, complete in this genome)
(1) UMP <=> UDP. ATP + UMP <=> ADP + UDP (R00158, EC 2.7.4.14, 2.7.4.22). Catalysed by uridylate kinase: 136459975; UMP-CMP kinase: 136467864, 136475021, 136492956, 136496518, 136500582, 136500605, 136522223, 136530797.
(2) UDP <=> UTP. ATP + UDP <=> ADP + UTP (R00156, EC 2.7.4.6). Catalysed by nucleoside-diphosphate kinase: 136504557, 136504847, 136505514, 136505538, 136505566, 136508023, 136508160, 136512185, 136533756, 136533761, 136540261.
(3) UTP <=> CTP. ATP + UTP + Ammonia <=> ADP + Orthophosphate + CTP (R00571, EC 6.3.4.2). Catalysed by CTP synthase: 136450108, 136450235, 136451378, 136452405, 136461561, 136483286, 136483482, 136502522, 136504347, 136509590, 136511432, 136511622, 136514967, 136516324, 136533010, 136535972. Alternatively: ATP + UTP + L-Glutamine + H2O <=> ADP + Orthophosphate + CTP + L-Glutamate (R00573, EC 6.3.4.2). Catalysed by CTP synthase: 136450108, 136450235, 136451378, 136452405, 136461561, 136483286, 136483482, 136502522, 136504347, 136509590, 136511432, 136511622, 136514967, 136516324, 136533010, 136535972.
(4) CTP <=> CDP. ATP + CDP <=> ADP + CTP (R00570, EC 2.7.4.6). Catalysed by nucleoside-diphosphate kinase: 136504557, 136504847, 136505514, 136505538, 136505566, 136508023, 136508160, 136512185, 136533756, 136533761, 136540261.

Flavanone biosynthesis, phenylalanine => naringenin (module M00137, complete in this genome)
(1) L-Phenylalanine <=> trans-Cinnamate. Reaction R00697 (136467341, 136467342, 136467343, 136467365, 136467366, 136467367, 136468824, 136477727, 136477728, 136477730, 136477732, 136477789, 136477792, 136477793, 136488335, 136488336, 136488339, 136490959, 136491075, 136492953, 136496868, 136467344, 136467364, 136477725), as in step 1 of module M00039.
(2) trans-Cinnamate <=> 4-Coumarate. Reaction R02253 (136450501, 136456745, 136473569, 136473597, 136514903, 136530452, 136541715), as in step 2 of module M00039.
(3) 4-Coumarate <=> p-Coumaroyl-CoA. Reaction R01616 (136450903, 136457387, 136466741, 136475829, 136477934, 136482306, 136484171, 136491720, 136491891, 136495194, 136495248, 136500473, 136500586, 136500589, 136500807, 136500812, 136501168, 136516125, 136521650, 136522707, 136527108, 136527455, 136530906, 136532261, 136538700, 136538718, 136539266, 136541326, 136544890, 136544894, 136545975, 136549321, 136549322, 136549323, 136550778, 136552127, 136552789, 136553256), as in step 4 of module M00039.
(4) p-Coumaroyl-CoA <=> Naringenin chalcone. p-Coumaroyl-CoA + 3 Malonyl-CoA <=> Naringenin chalcone + 4 CoA + 3 CO2 (R01613, EC 2.3.1.74). Catalysed by chalcone synthase: 136483857, 136483858, 136483859, 136483861, 136483924, 136483939, 136486877, 136486883, 136486885, 136530652, 136532309.
(5) Naringenin chalcone <=> Naringenin. Naringenin <=> Naringenin chalcone (R02446, EC 5.5.1.6). Catalysed by chalcone isomerase: 136479675, 136479985, 136482355, 136504941, 136508360, 136508473, 136537718, 136537732.

Tyrosine degradation, tyrosine => homogentisate (module M00044, complete in this genome)
(1) L-Tyrosine <=> 3-(4-Hydroxyphenyl)pyruvate. L-Tyrosine + 2-Oxoglutarate <=> 3-(4-Hydroxyphenyl)pyruvate + L-Glutamate (R00734, EC 2.6.1.1, 2.6.1.5, 2.6.1.9). Catalysed by aspartate aminotransferase, chloroplastic: 136464713, 136478271; tyrosine aminotransferase: 136454772, 136482254, 136484153, 136484309, 136485218, 136485557, 136486179, 136490086; histidinol-phosphate aminotransferase: 136467598, 136477966; aspartate aminotransferase, cytoplasmic: 136453027, 136453286, 136456585, 136456593; aspartate aminotransferase, mitochondrial: 136463056, 136463149, 136471518, 136476136; bifunctional aspartate aminotransferase and glutamate/aspartate-prephenate aminotransferase: 136450814, 136512366.
(2) 3-(4-Hydroxyphenyl)pyruvate <=> Homogentisate. 3-(4-Hydroxyphenyl)pyruvate + Oxygen <=> Homogentisate + CO2 (R02521, EC 1.13.11.27). Catalysed by 4-hydroxyphenylpyruvate dioxygenase: 136475798, 136532171, 136543708, 136543711, 136543712, 136543713, 136543752, 136543753.
(3) Homogentisate <=> 4-Maleylacetoacetate. Homogentisate + Oxygen <=> 4-Maleylacetoacetate (R02519, EC 1.13.11.5). Catalysed by homogentisate 1,2-dioxygenase: 136527218, 136534987.
(4) 4-Maleylacetoacetate <=> 4-Fumarylacetoacetate (R03181, EC 5.2.1.2). Catalysed by maleylacetoacetate isomerase: 136467164, 136467165, 136467182, 136470085, 136481739, 136481778, 136484711, 136484853, 136484854, 136484856, 136504728, 136504876, 136505001, 136505398, 136507995, 136508161, 136533287.
(5) 4-Fumarylacetoacetate <=> Acetoacetate + Fumarate. Acetoacetate + Fumarate <=> 4-Fumarylacetoacetate + H2O (R01364, EC 3.7.1.2). Catalysed by fumarylacetoacetase: 136466793, 136466798, 136475975.

NAD biosynthesis, aspartate => quinolinate => NAD (module M00115, complete in this genome)
(1) L-Aspartate <=> Iminoaspartate. L-Aspartate + Oxygen <=> Iminoaspartate + Hydrogen peroxide (R00481, EC 1.4.3.16). Catalysed by L-aspartate oxidase: 136466608, 136475611.
(2) Iminoaspartate <=> Quinolinate. Quinolinate + 2 H2O + Orthophosphate <=> Iminoaspartate + Glycerone phosphate (R04292, EC 2.5.1.72). Catalysed by quinolinate synthase: 136507936.
(3) Quinolinate <=> Nicotinate D-ribonucleotide. Nicotinate D-ribonucleotide + Diphosphate + CO2 <=> Quinolinate + 5-Phospho-alpha-D-ribose 1-diphosphate (R03348, EC 2.4.2.19). Catalysed by nicotinate-nucleotide pyrophosphorylase (carboxylating): 136546716, 136552281.
(4) Nicotinate D-ribonucleotide <=> Deamino-NAD+. ATP + Nicotinate D-ribonucleotide <=> Diphosphate + Deamino-NAD+ (R03005, EC 2.7.7.1, 2.7.7.18). Catalysed by nicotinamide mononucleotide adenylyltransferase: 136467972, 136475186, 136478335.
(5) Deamino-NAD+ <=> NAD+. ATP + Deamino-NAD+ + L-Glutamine + H2O <=> AMP + Diphosphate + NAD+ + L-Glutamate (R00257, EC 6.3.5.1). Catalysed by NAD+ synthase (glutamine-hydrolysing): 136541640, 136541674, 136551311.

Cyanogenic glycoside biosynthesis, tyrosine => dhurrin (module M00369, complete in this genome)
(1) L-Tyrosine <=> N-Hydroxy-L-tyrosine. L-Tyrosine + Oxygen + [Reduced NADPH---hemoprotein reductase] <=> N-Hydroxy-L-tyrosine + [Oxidized NADPH---hemoprotein reductase] + H2O (R00730, EC 1.14.14.36). Catalysed by tyrosine N-monooxygenase: 136517999, 136518043, 136522148, 136522421, 136523023, 136537578, 136537639.
(2) N-Hydroxy-L-tyrosine <=> N,N-Dihydroxy-L-tyrosine. N-Hydroxy-L-tyrosine + Oxygen + [Reduced NADPH---hemoprotein reductase] <=> N,N-Dihydroxy-L-tyrosine + [Oxidized NADPH---hemoprotein reductase] + H2O (R04460, EC 1.14.14.36). Catalysed by tyrosine N-monooxygenase: 136517999, 136518043, 136522148, 136522421, 136523023, 136537578, 136537639.
(3) N,N-Dihydroxy-L-tyrosine <=> (E)-4-Hydroxyphenylacetaldoxime. N,N-Dihydroxy-L-tyrosine <=> (E)-4-Hydroxyphenylacetaldehyde oxime + CO2 + H2O (R07190, EC 1.14.14.36). Catalysed by tyrosine N-monooxygenase: 136517999, 136518043, 136522148, 136522421, 136523023, 136537578, 136537639.
(4) (E)-4-Hydroxyphenylacetaldoxime <=> (S)-4-Hydroxymandelonitrile. (E)-4-Hydroxyphenylacetaldehyde oxime + [Reduced NADPH---hemoprotein reductase] + Oxygen <=> (S)-4-Hydroxymandelonitrile + [Oxidized NADPH---hemoprotein reductase] + 2 H2O (R05728, EC 1.14.14.37). Catalysed by 4-hydroxyphenylacetaldehyde oxime monooxygenase: 136509411, 136517147, 136517747, 136517755, 136527640, 136531364, 136537575, 136537641.
(5) (S)-4-Hydroxymandelonitrile <=> Dhurrin. UDP-glucose + (S)-4-Hydroxymandelonitrile <=> UDP + Dhurrin (R04296, EC 2.4.1.85). Catalysed by cyanohydrin beta-glucosyltransferase: 136518060, 136518624.

Coenzyme A biosynthesis, pantothenate => CoA (module M00120, complete in this genome)
(1) Pantothenate <=> D-4'-Phosphopantothenate. ATP + Pantothenate <=> ADP + D-4'-Phosphopantothenate (R03018, EC 2.7.1.33). Catalysed by type II pantothenate kinase: 136520985, 136520986.
(2) D-4'-Phosphopantothenate <=> (R)-4'-Phosphopantothenoyl-L-cysteine. ATP + D-4'-Phosphopantothenate + L-Cysteine <=> AMP + Diphosphate + (R)-4'-Phosphopantothenoyl-L-cysteine (R04230, EC 6.3.2.51). Catalysed by phosphopantothenate---cysteine ligase (ATP): 136462366, 136463638, 136470181, 136472076, 136472088, 136473994.
(3) (R)-4'-Phosphopantothenoyl-L-cysteine <=> Pantetheine 4'-phosphate. (R)-4'-Phosphopantothenoyl-L-cysteine <=> Pantetheine 4'-phosphate + CO2 (R03269, EC 4.1.1.36). Catalysed by phosphopantothenoylcysteine decarboxylase: 136457512, 136527536, 136530989.
(4) Pantetheine 4'-phosphate <=> Dephospho-CoA. ATP + Pantetheine 4'-phosphate <=> Diphosphate + Dephospho-CoA (R03035, EC 2.7.7.3). Catalysed by pantetheine-phosphate adenylyltransferase: 136466607, 136475618, 136544748, 136545313, 136550985.
(5) Dephospho-CoA <=> CoA. ATP + Dephospho-CoA <=> ADP + CoA (R00130, EC 2.7.1.24). Catalysed by dephospho-CoA kinase: 136452175, 136452183, 136458271, 136468668, 136477158, 136498909.

Biotin biosynthesis, pimeloyl-ACP/CoA => biotin (module M00123, complete in this genome)
(1) Pimeloyl-[acyl-carrier protein] <=> 8-Amino-7-oxononanoate. Pimeloyl-[acyl-carrier protein] + L-Alanine <=> 8-Amino-7-oxononanoate + Acyl-carrier protein + CO2 (R10124, EC 2.3.1.47). Catalysed by 8-amino-7-oxononanoate synthase: 136491072, 136539354.
(2) New starting compound: Pimeloyl-CoA <=> 8-Amino-7-oxononanoate. Pimeloyl-CoA + L-Alanine <=> 8-Amino-7-oxononanoate + CoA + CO2 (R03210, EC 2.3.1.47). Catalysed by 8-amino-7-oxononanoate synthase: 136491072, 136539354.
(3) 8-Amino-7-oxononanoate <=> 7,8-Diaminononanoate. S-Adenosyl-L-methionine + 8-Amino-7-oxononanoate <=> S-Adenosyl-4-methylthio-2-oxobutanoate + 7,8-Diaminononanoate (R03231, EC 2.6.1.62). Catalysed by bifunctional dethiobiotin synthetase / spermidine---8-amino-7-oxononanoate transaminase: 136540440.
(4) 7,8-Diaminononanoate <=> Dethiobiotin. ATP + 7,8-Diaminononanoate + CO2 <=> ADP + Orthophosphate + Dethiobiotin (R03182, EC 6.3.3.3). Catalysed by bifunctional dethiobiotin synthetase / spermidine---8-amino-7-oxononanoate transaminase: 136540440.
(5) Dethiobiotin <=> Biotin. Dethiobiotin + Sulfur donor + 2 S-Adenosyl-L-methionine + 2 e- + 2 H+ <=> Biotin + 2 L-Methionine + 2 5'-Deoxyadenosine (R01078, EC 2.8.1.6). Catalysed by biotin synthase: 136472923, 136472933, 136500677.

Sphingosine biosynthesis (module M00099, complete in this genome)
(1) Palmitoyl-CoA <=> 3-Dehydrosphinganine. Palmitoyl-CoA + L-Serine <=> 3-Dehydrosphinganine + CoA + CO2 (R01281, EC 2.3.1.50). Catalysed by serine palmitoyltransferase: 136451058, 136459779, 136459848, 136482171, 136482173, 136482313, 136482314, 136485102, 136488603, 136490191, 136502366, 136502810, 136540296.
(2) 3-Dehydrosphinganine <=> Sphinganine. Sphinganine + NADP+ <=> 3-Dehydrosphinganine + NADPH + H+ (R02978, EC 1.1.1.102). Catalysed by 3-dehydrosphinganine reductase: 136464231, 136474632, 136475139.
